A KEGG organism pathway
Organism: Bartonella henselae BM1374163 (Prokaryotes > Bacteria > Alphaproteobacteria > Bartonella)
Genes are placed on KEGG's reference pathway by orthology. The organism may not use every step.
Only part of this genome's gene assignments is listed here.

[Reaction sequence 1 (genes listed for only part of it)]
(1) Tetrahydrofolate <=> 5,10-Methylenetetrahydrofolate. 5,10-Methylenetetrahydrofolate + Glycine + H2O <=> Tetrahydrofolate + L-Serine (R00945, EC 2.1.2.1). Catalysed by glycine hydroxymethyltransferase: glyA (PRJBM_00743).
(2) 5,10-Methylenetetrahydrofolate <=> 5,10-Methenyltetrahydrofolate. 5,10-Methylenetetrahydrofolate + NADP+ <=> 5,10-Methenyltetrahydrofolate + NADPH (R01220, EC 1.5.1.5). Catalysed by methylenetetrahydrofolate dehydrogenase (NADP+) / methenyltetrahydrofolate cyclohydrolase: folD (PRJBM_00399).
(3) 5,10-Methenyltetrahydrofolate <=> 10-Formyltetrahydrofolate. 5,10-Methenyltetrahydrofolate + H2O <=> 10-Formyltetrahydrofolate + H+ (R01655, EC 3.5.4.9). Catalysed by methylenetetrahydrofolate dehydrogenase (NADP+) / methenyltetrahydrofolate cyclohydrolase: folD.
(4) 10-Formyltetrahydrofolate <=> Tetrahydrofolate. Reaction R00943.

[Reaction sequence 2 (genes listed for only part of it)]
(1) L-Methionine => S-Adenosyl-L-methionine. Orthophosphate + Diphosphate + S-Adenosyl-L-methionine <=> ATP + L-Methionine + H2O (R00177, EC 2.5.1.6). Catalysed by S-adenosylmethionine synthetase: metK (PRJBM_00231).
(2) S-Adenosyl-L-methionine => S-Adenosyl-L-homocysteine. Reaction R04858.
(3) S-Adenosyl-L-homocysteine => L-Homocysteine. S-Adenosyl-L-homocysteine + H2O <=> Adenosine + L-Homocysteine (R00192, EC 3.13.2.1). Catalysed by adenosylhomocysteinase: ahcY (PRJBM_00035).
(4) L-Serine + L-Homocysteine => L-Cystathionine. Reaction R01290.

[Further reactions]
- Tetrahydrofolate <=> 5,10-Methylenetetrahydrofolate. [Protein]-S8-aminomethyldihydrolipoyllysine + Tetrahydrofolate <=> Dihydrolipoylprotein + 5,10-Methylenetetrahydrofolate + Ammonia (R04125, EC 2.1.2.10). Catalysed by glycine cleavage system T protein (aminomethyltransferase): gcvT (PRJBM_01249).
- 5,10-Methylenetetrahydrofolate <=> Dihydrofolate. dUMP + 5,10-Methylenetetrahydrofolate <=> Dihydrofolate + dTMP (R02101, EC 2.1.1.45). Catalysed by thymidylate synthase: thyA (PRJBM_01061).
- Dihydrofolate <=> Tetrahydrofolate. Tetrahydrofolate + NAD+ <=> Dihydrofolate + NADH + H+ (R00936, EC 1.5.1.3). Catalysed by dihydrofolate reductase: folA (PRJBM_01060).
- Dihydrofolate <=> Tetrahydrofolate. Tetrahydrofolate + NADP+ <=> Dihydrofolate + NADPH + H+ (R00939, EC 1.5.1.3). Catalysed by dihydrofolate reductase: folA.
- 5,10-Methenyltetrahydrofolate => Folinic acid. Folinic acid <=> 5,10-Methenyltetrahydrofolate + H2O (R02300, EC 2.1.2.10). Catalysed by glycine cleavage system T protein (aminomethyltransferase): gcvT.
- 5,10-Methenyltetrahydrofolate => Tetrahydrofolate. 5'-Phosphoribosylglycinamide + 5,10-Methenyltetrahydrofolate + H2O <=> 5'-Phosphoribosyl-N-formylglycinamide + Tetrahydrofolate (R04326, EC 2.1.2.2). Catalysed by phosphoribosylglycinamide formyltransferase 1: purN (PRJBM_00928).
- 10-Formyltetrahydrofolate <=> Tetrahydrofolate. 10-Formyltetrahydrofolate + 5'-Phosphoribosylglycinamide <=> Tetrahydrofolate + 5'-Phosphoribosyl-N-formylglycinamide (R04325, EC 2.1.2.2). Catalysed by phosphoribosylglycinamide formyltransferase 1: purN.
- 10-Formyltetrahydrofolate <=> Tetrahydrofolate. 10-Formyltetrahydrofolate + 1-(5'-Phosphoribosyl)-5-amino-4-imidazolecarboxamide <=> Tetrahydrofolate + 1-(5'-Phosphoribosyl)-5-formamido-4-imidazolecarboxamide (R04560, EC 2.1.2.3). Catalysed by phosphoribosylaminoimidazolecarboxamide formyltransferase / IMP cyclohydrolase: purH (PRJBM_01581).
- Folate => Tetrahydrofolate. Tetrahydrofolate + 2 NAD+ <=> Folate + 2 NADH + 2 H+ (R00937, EC 1.5.1.3). Catalysed by dihydrofolate reductase: folA.
- Folate => Tetrahydrofolate. Tetrahydrofolate + 2 NADP+ <=> Folate + 2 NADPH + 2 H+ (R00940, EC 1.5.1.3). Catalysed by dihydrofolate reductase: folA.
- Folate <=> Dihydrofolate. Dihydrofolate + NAD+ <=> Folate + NADH + H+ (R02235, EC 1.5.1.3). Catalysed by dihydrofolate reductase: folA.
- Folate <=> Dihydrofolate. Dihydrofolate + NADP+ <=> Folate + NADPH + H+ (R02236, EC 1.5.1.3). Catalysed by dihydrofolate reductase: folA.

[Other genes on the map]
- gcvP (PRJBM_01247): glycine dehydrogenase [K00281; EC 1.4.4.2]
- pdhD1 (PRJBM_00589): dihydrolipoamide dehydrogenase [K00382; EC 1.8.1.4]
- pdhD2 (PRJBM_01639): dihydrolipoamide dehydrogenase [K00382; EC 1.8.1.4]
- gcvH (PRJBM_01248): glycine cleavage system protein H [K02437]

The pathway described above: One carbon pool by folate - Bartonella henselae BM1374163
KEGG pathway bhn00670
Class: Metabolism > Metabolism of cofactors and vitamins

[Modules complete in this genome]
- Glycine cleavage system (M00621)
